One subsystem of GCA_003086385 (mjrimon/Sulfolobus-panGEM), a genome-scale metabolic model of an organism or community that the file does not name: 4 reactions and 3 genes.
The model file names no subsystems; reactions are grouped by the subsystem or pathway that their identifiers have in BiGG, VMH, KEGG or MetaCyc, so a group may be only a fragment of its pathway.

- ATP + H2CO3 + AIR -> H+ + Phosphate + ADP + 5-phosphoribosyl-5-carboxyaminoimidazole in the cytosol. 5-amino-1-(5-phospho-D-ribosyl)imidazole:carbon-dioxide ligase (ADP-forming) (EC 6.3.4.18), encoded by gp_WP_011278040_1.
- 5-phosphoribosyl-5-carboxyaminoimidazole <-> 5'-Phosphoribosyl-4-carboxy-5-aminoimidazole in the cytosol. 5-carboxyamino-1-(5-phospho-D-ribosyl)imidazole carboxymutase (EC 5.4.99.18), encoded by gp_WP_011278039_1.
- ATP + H2CO3 + AIR -> H+ + Phosphate + ADP + 5'-Phosphoribosyl-4-carboxy-5-aminoimidazole in the cytosol. NCAIR synthetase and NCAIR mutase (EC 6.3.4.18), encoded by gp_WP_011277717_1 or gp_WP_011278040_1.
- H2O + ATP + CO2 + AIR -> 2 H+ + Phosphate + ADP + 5'-Phosphoribosyl-4-carboxy-5-aminoimidazole in the cytosol. phosphoribosylaminoimidazole carboxylase (ATP-dependent) (EC 6.3.4.18), encoded by gp_WP_011278040_1.

Subsystem: inosine-5'-phosphate biosynthesis I